A KEGG organism pathway
Organism: Streptococcus thermophilus ASCC 1275 (Prokaryotes > Bacteria > Bacilli > Streptococcus)
The steps and any description are KEGG's general ones. This genome's genes are matched to them by orthology.
Only part of this genome's gene assignments is listed here. (part 2 of 2)

Further reactions
- Acetyl-CoA <=> Malonyl-CoA. ATP + Acetyl-CoA + HCO3- <=> ADP + Orthophosphate + Malonyl-CoA (R00742, EC 6.4.1.2). Catalysed by acetyl-CoA carboxylase, biotin carboxylase subunit: T303_03115; acetyl-CoA carboxylase carboxyl transferase subunit alpha: T303_03125; acetyl-CoA carboxylase carboxyl transferase subunit beta: T303_03120; acetyl-CoA carboxylase biotin carboxyl carrier protein: T303_03105.
- Malonyl-CoA <=> Dodecanoyl-[acyl-carrier protein]. Malonyl-CoA + Acetyl-CoA <=> Dodecanoyl-[acyl-carrier protein] (R11671). Catalysed by 3-oxoacyl-[acyl-carrier protein] reductase: T303_03095; [acyl-carrier-protein] S-malonyltransferase: T303_03090.
- Pyruvate <=> Phosphoenolpyruvate. ATP + Pyruvate <=> ADP + Phosphoenolpyruvate (R00200, EC 2.7.1.40). Catalysed by pyruvate kinase: T303_06840.
- Pyruvate <=> Acetyl-CoA. Pyruvate + CoA + NAD+ <=> Acetyl-CoA + CO2 + NADH + H+ (R00209, EC 1.2.1.104). Catalysed by pyruvate dehydrogenase E1 component subunit alpha: T303_06195; pyruvate dehydrogenase E1 component subunit beta: T303_06190; dihydrolipoyl dehydrogenase: T303_06180; pyruvate dehydrogenase E2 component (dihydrolipoyllysine-residue acetyltransferase): T303_06185.
- L-Tyrosine <=> 3-(4-Hydroxyphenyl)pyruvate. L-Tyrosine + 2-Oxoglutarate <=> 3-(4-Hydroxyphenyl)pyruvate + L-Glutamate (R00734, EC 2.6.1.9). Catalysed by histidinol-phosphate aminotransferase: T303_07065.
- Dimethylallyl diphosphate <=> tRNA containing 6-isopentenyladenosine. Dimethylallyl diphosphate + tRNA adenine <=> Diphosphate + tRNA containing 6-isopentenyladenosine (R01122, EC 2.5.1.75). Catalysed by tRNA dimethylallyltransferase: T303_06725.
- Isochorismate <=> Salicylate. Isochorismate <=> Salicylate + Pyruvate (R06602, EC 4.2.99.21). Catalysed by isochorismate pyruvate lyase: T303_08795.
- (S)-2-Acetolactate <=> (R)-Acetoin. (S)-2-Acetolactate <=> (R)-Acetoin + CO2 (R02948, EC 4.1.1.5). Catalysed by acetolactate decarboxylase: T303_05725.
- L-Valine <=> 3-Methyl-2-oxobutanoic acid. L-Valine + Pyruvate <=> 3-Methyl-2-oxobutanoic acid + L-Alanine (R01215, EC 2.6.1.66). Catalysed by alanine-synthesizing transaminase: T303_09010.
- 2-Oxoglutarate <=> Succinyl-CoA. 2-Oxoglutarate + CoA + NAD+ <=> Succinyl-CoA + CO2 + NADH + H+ (R08549, EC 1.2.1.105). Catalysed by dihydrolipoyl dehydrogenase: T303_06180.
- L-Glutamate <=> L-Glutamyl 5-phosphate. ATP + L-Glutamate <=> ADP + L-Glutamyl 5-phosphate (R00239, EC 2.7.2.11). Catalysed by glutamate 5-kinase: T303_09385.
- L-Glutamate <=> N-Acetyl-L-glutamate. Acetyl-CoA + L-Glutamate <=> CoA + N-Acetyl-L-glutamate (R00259, EC 2.3.1.1). Catalysed by glutamate N-acetyltransferase / amino-acid N-acetyltransferase: T303_03430.
- N-Acetyl-L-glutamate <=> N-Acetyl-L-glutamate 5-phosphate. ATP + N-Acetyl-L-glutamate <=> ADP + N-Acetyl-L-glutamate 5-phosphate (R02649, EC 2.7.2.8). Catalysed by acetylglutamate kinase: T303_03435.
- 3-Phospho-D-glycerate <=> 3-Phospho-D-glyceroyl phosphate. ATP + 3-Phospho-D-glycerate <=> ADP + 3-Phospho-D-glyceroyl phosphate (R01512, EC 2.7.2.3). Catalysed by phosphoglycerate kinase: T303_09735.
- 3-Phospho-D-glycerate <=> 3-Phosphonooxypyruvate. 3-Phospho-D-glycerate + NAD+ <=> 3-Phosphonooxypyruvate + NADH + H+ (R01513, EC 1.1.1.95). Catalysed by D-3-phosphoglycerate dehydrogenase / 2-oxoglutarate reductase: T303_08465.
- L-Serine <=> Pyruvate. L-Serine <=> Pyruvate + Ammonia (R00220, EC 4.3.1.17, 4.3.1.19). Catalysed by L-serine dehydratase: T303_07460; threonine dehydratase: T303_02005.
- L-Serine <=> O-Phospho-L-serine. O-Phospho-L-serine + H2O <=> L-Serine + Orthophosphate (R00582, EC 3.1.3.3). Catalysed by phosphoserine phosphatase: T303_08420.
- O-Phospho-L-serine <=> 3-Phosphonooxypyruvate. O-Phospho-L-serine + 2-Oxoglutarate <=> 3-Phosphonooxypyruvate + L-Glutamate (R04173, EC 2.6.1.52). Catalysed by phosphoserine aminotransferase: T303_08475.
- L-Cystathionine <=> L-Homocysteine. L-Cystathionine + H2O <=> L-Homocysteine + Ammonia + Pyruvate (R01286, EC 4.4.1.13). Catalysed by cysteine-S-conjugate beta-lyase: T303_05425; cysteine-S-conjugate beta-lyase: T303_02900.
- 2-(2'-Methylthio)ethylmalic acid <=> 3-(2'-Methylthio)ethylmalic acid (R08620, EC 4.2.1.170). Catalysed by 3-isopropylmalate/(R)-2-methylmalate dehydratase large subunit: T303_06865.
- 2-Oxo-5-methylthiopentanoic acid <=> Homomethionine. 2-Oxo-5-methylthiopentanoic acid + L-Amino acid <=> Homomethionine + 2-Oxo acid (R08622, EC 2.6.1.-). Catalysed by branched-chain amino acid aminotransferase: T303_04105.
- L-Homocysteine <=> L-Methionine. 5-Methyltetrahydropteroyltri-L-glutamate + L-Homocysteine <=> Tetrahydropteroyltri-L-glutamate + L-Methionine (R04405, EC 2.1.1.14). Catalysed by 5-methyltetrahydropteroyltriglutamate--homocysteine methyltransferase: T303_05130.
- L-Homocysteine <=> L-Methionine. S-Methyl-L-methionine + L-Homocysteine <=> 2 L-Methionine (R11063, EC 2.1.1.10). Catalysed by homocysteine S-methyltransferase: T303_04075.
- D-Glycerate <=> 2-Phospho-D-glycerate. D-Glycerate + ATP <=> 2-Phospho-D-glycerate + ADP (R08572, EC 2.7.1.165). Catalysed by glycerate 2-kinase: T303_04335.
- 2-Phospho-D-glycerate <=> Phosphoenolpyruvate. 2-Phospho-D-glycerate <=> Phosphoenolpyruvate + H2O (R00658, EC 4.2.1.11). Catalysed by enolase 1/2/3: T303_04345.
- 2-Phospho-D-glycerate <=> 3-Phospho-D-glycerate (R01518, EC 5.4.2.11). Catalysed by 2,3-bisphosphoglycerate-dependent phosphoglycerate mutase: T303_06885.
- Ammonia <=> L-Glutamine. L-Glutamine + H2O <=> L-Glutamate + Ammonia (R00256, EC 6.3.5.5). Catalysed by carbamoyl-phosphate synthase large subunit: T303_03730; carbamoyl-phosphate synthase small subunit: T303_03725.
- L-Proline <=> (S)-1-Pyrroline-5-carboxylate. L-Proline + NAD+ <=> (S)-1-Pyrroline-5-carboxylate + NADH + H+ (R01248, EC 1.5.1.2). Catalysed by pyrroline-5-carboxylate reductase: T303_00195.
- L-Proline <=> (S)-1-Pyrroline-5-carboxylate. L-Proline + NADP+ <=> (S)-1-Pyrroline-5-carboxylate + NADPH + H+ (R01251, EC 1.5.1.2). Catalysed by pyrroline-5-carboxylate reductase: T303_00195.
- Phosphatidate <=> CDP-diacylglycerol. CTP + Phosphatidate <=> Diphosphate + CDP-diacylglycerol (R01799, EC 2.7.7.41). Catalysed by phosphatidate cytidylyltransferase: T303_02215.
- Phosphatidate <=> 1-Acyl-sn-glycerol 3-phosphate. Phosphatidate + CoA <=> 1-Acyl-sn-glycerol 3-phosphate + Acyl-CoA (R02241, EC 2.3.1.51). Catalysed by 1-acyl-sn-glycerol-3-phosphate acyltransferase: T303_08645.
- 1,2-Diacyl-sn-glycerol <=> Phosphatidate. ATP + 1,2-Diacyl-sn-glycerol <=> ADP + Phosphatidate (R02240, EC 2.7.1.107). Catalysed by diacylglycerol kinase (ATP): T303_08595.
- ADP <=> ATP. ATP + NDP <=> ADP + Nucleoside triphosphate (R00331, EC 2.7.4.6). Catalysed by nucleoside-diphosphate kinase: T303_05660.
- L-Glutamate 5-semialdehyde <=> L-Glutamyl 5-phosphate. L-Glutamate 5-semialdehyde + Orthophosphate + NADP+ <=> L-Glutamyl 5-phosphate + NADPH + H+ (R03313, EC 1.2.1.41). Catalysed by glutamate-5-semialdehyde dehydrogenase: proA (T303_09380).
- N-Acetyl-L-glutamate 5-semialdehyde <=> N-Acetyl-L-glutamate 5-phosphate. N-Acetyl-L-glutamate 5-semialdehyde + Orthophosphate + NADP+ <=> N-Acetyl-L-glutamate 5-phosphate + NADPH + H+ (R03443, EC 1.2.1.38). Catalysed by N-acetyl-gamma-glutamyl-phosphate reductase: T303_03425.
- sn-Glycerol 3-phosphate <=> Glycerone phosphate. sn-Glycerol 3-phosphate + NAD+ <=> Glycerone phosphate + NADH + H+ (R00842, EC 1.1.1.94). Catalysed by glycerol-3-phosphate dehydrogenase (NAD(P)+): T303_00100.
- sn-Glycerol 3-phosphate <=> Glycerone phosphate. sn-Glycerol 3-phosphate + NADP+ <=> Glycerone phosphate + NADPH + H+ (R00844, EC 1.1.1.94). Catalysed by glycerol-3-phosphate dehydrogenase (NAD(P)+): T303_00100.
- sn-Glycerol 3-phosphate <=> 1-Acyl-sn-glycerol 3-phosphate. Acyl phosphate + sn-Glycerol 3-phosphate <=> 1-Acyl-sn-glycerol 3-phosphate + Orthophosphate (R12241, EC 2.3.1.275). Catalysed by acyl phosphate:glycerol-3-phosphate acyltransferase: T303_04090.
- D-Ribulose 5-phosphate <=> D-Xylulose 5-phosphate (R01529, EC 5.1.3.1). Catalysed by ribulose-phosphate 3-epimerase: T303_09805.
- D-Fructose 6-phosphate <=> D-Fructose 1,6-bisphosphate. ATP + D-Fructose 6-phosphate <=> ADP + D-Fructose 1,6-bisphosphate (R00756, EC 2.7.1.11). Catalysed by 6-phosphofructokinase 1: T303_06845.
- D-Fructose 1,6-bisphosphate <=> Glycerone phosphate + D-Glyceraldehyde 3-phosphate (R01068, EC 4.1.2.13). Catalysed by fructose-bisphosphate aldolase, class II: T303_00465.
- D-Glyceraldehyde 3-phosphate <=> Glycerone phosphate (R01015, EC 5.3.1.1). Catalysed by triosephosphate isomerase (TIM): T303_03545.
- D-Glyceraldehyde 3-phosphate <=> 3-Phospho-D-glyceroyl phosphate. D-Glyceraldehyde 3-phosphate + Orthophosphate + NAD+ <=> 3-Phospho-D-glyceroyl phosphate + NADH + H+ (R01061, EC 1.2.1.12). Catalysed by glyceraldehyde 3-phosphate dehydrogenase (phosphorylating): T303_09765.
- D-Glyceraldehyde 3-phosphate + D-Fructose 6-phosphate <=> D-Erythrose 4-phosphate + D-Xylulose 5-phosphate. D-Fructose 6-phosphate + D-Glyceraldehyde 3-phosphate <=> D-Erythrose 4-phosphate + D-Xylulose 5-phosphate (R01067, EC 2.2.1.1). Catalysed by transketolase: T303_02705.
- D-Glyceraldehyde 3-phosphate + Sedoheptulose 7-phosphate <=> D-Xylulose 5-phosphate + D-Ribose 5-phosphate. Sedoheptulose 7-phosphate + D-Glyceraldehyde 3-phosphate <=> D-Ribose 5-phosphate + D-Xylulose 5-phosphate (R01641, EC 2.2.1.1). Catalysed by transketolase: T303_02705.
- D-Ribose 5-phosphate <=> D-Ribulose 5-phosphate (R01056, EC 5.3.1.6). Catalysed by ribose 5-phosphate isomerase A: T303_06460.
- 2-Oxoadipate <=> Glutaryl-CoA. 2-Oxoadipate + CoA + NAD+ <=> Glutaryl-CoA + CO2 + NADH + H+ (R01933, EC 1.2.1.-). Catalysed by dihydrolipoyl dehydrogenase: T303_06180.
- Indole <=> L-Tryptophan. L-Serine + Indole <=> L-Tryptophan + H2O (R00674, EC 4.2.1.20). Catalysed by tryptophan synthase alpha chain: T303_08760; tryptophan synthase beta chain: T303_08765.
- Prephenate <=> 3-(4-Hydroxyphenyl)pyruvate. Prephenate + NAD+ <=> 3-(4-Hydroxyphenyl)pyruvate + CO2 + NADH + H+ (R01728, EC 1.3.1.12). Catalysed by prephenate dehydrogenase: T303_04385.
- Isocitrate <=> Oxalosuccinate. Isocitrate + NADP+ <=> Oxalosuccinate + NADPH + H+ (R01899, EC 1.1.1.42). Catalysed by isocitrate dehydrogenase: T303_07275.
- Oxalosuccinate <=> 2-Oxoglutarate. Oxalosuccinate <=> 2-Oxoglutarate + CO2 (R00268, EC 1.1.1.42). Catalysed by isocitrate dehydrogenase: T303_07275.
- D-Glucose 1-phosphate <=> alpha-D-Glucose 6-phosphate (R00959, EC 5.4.2.2). Catalysed by phosphoglucomutase: T303_05140.
- alpha-D-Glucose 6-phosphate <=> beta-D-Glucose 6-phosphate (R02739, EC 5.3.1.9). Catalysed by glucose-6-phosphate isomerase: T303_02195.
- alpha-D-Glucose 6-phosphate <=> beta-D-Fructose 6-phosphate (R02740, EC 5.3.1.9). Catalysed by glucose-6-phosphate isomerase: T303_02195.
- alpha-D-Glucose 6-phosphate <=> D-Fructose 6-phosphate (R13199, EC 5.3.1.9). Catalysed by glucose-6-phosphate isomerase: T303_02195.
- D-Glucose 1-phosphate <=> D-Glucose 6-phosphate (R08639, EC 5.4.2.2). Catalysed by phosphoglucomutase: T303_05140.
- D-Glucose 6-phosphate <=> D-Glucose. ATP + D-Glucose <=> ADP + D-Glucose 6-phosphate (R00299, EC 2.7.1.2). Catalysed by glucokinase: T303_04850.
- D-Glucose 6-phosphate <=> D-Fructose 6-phosphate (R00771, EC 5.3.1.9). Catalysed by glucose-6-phosphate isomerase: T303_02195.
- 1D-myo-Inositol 3-phosphate <=> myo-Inositol. 1D-myo-Inositol 3-phosphate + H2O <=> myo-Inositol + Orthophosphate (R01187, EC 3.1.3.25). Catalysed by myo-inositol-1(or 4)-monophosphatase: T303_06020.
- Starch <=> D-Glucose 1-phosphate. Starch + Orthophosphate <=> Amylose + D-Glucose 1-phosphate (R02111, EC 2.4.1.1). Catalysed by glycogen phosphorylase: T303_06080; 4-alpha-glucanotransferase: T303_06085.
- Starch <=> Maltose + Dextrin. Starch <=> Dextrin + Maltose (R02112, EC 3.2.1.1). Catalysed by alpha-amylase: T303_08530.
- Maltodextrin <=> Maltose. Maltodextrin + H2O <=> Maltose (R11262, EC 3.2.1.1). Catalysed by alpha-amylase: T303_08530.
- L-Homoserine <=> O-Succinyl-L-homoserine. Succinyl-CoA + L-Homoserine <=> CoA + O-Succinyl-L-homoserine (R01777, EC 2.3.1.46). Catalysed by homoserine O-succinyltransferase/O-acetyltransferase: T303_06975.
- O-Succinyl-L-homoserine <=> Succinate + L-Cystathionine. O-Succinyl-L-homoserine + L-Cysteine <=> L-Cystathionine + Succinate (R03260, EC 2.5.1.48). Catalysed by cystathionine gamma-synthase: T303_02895.
- L-Threonine <=> 2-Oxobutanoate. L-Threonine <=> 2-Oxobutanoate + Ammonia (R00996, EC 4.3.1.19). Catalysed by threonine dehydratase: T303_02005.
- Fe-coproporphyrin III <=> Coproporphyrin III. Fe-coproporphyrin III + 2 H+ <=> Coproporphyrin III + Fe2+ (R11329, EC 4.99.1.9). Catalysed by protoporphyrin/coproporphyrin ferrochelatase: T303_05760.
- Aminofructose 6-phosphate <=> Iminoerythrose 4-phosphate. Aminofructose 6-phosphate + D-Ribose 5-phosphate <=> Iminoerythrose 4-phosphate + Sedoheptulose 7-phosphate (R06590, EC 2.2.1.1). Catalysed by transketolase: T303_02705.
- AMP <=> ADP. ATP + AMP <=> 2 ADP (R00127, EC 2.7.4.3). Catalysed by adenylate kinase: T303_00520.
- IMP <=> 1-(5'-Phosphoribosyl)-5-formamido-4-imidazolecarboxamide. IMP + H2O <=> 1-(5'-Phosphoribosyl)-5-formamido-4-imidazolecarboxamide (R01127, EC 3.5.4.10). Catalysed by phosphoribosylaminoimidazolecarboxamide formyltransferase / IMP cyclohydrolase: purH (T303_01355).
- IMP <=> Xanthosine 5'-phosphate. IMP + NAD+ + H2O <=> Xanthosine 5'-phosphate + NADH + H+ (R01130, EC 1.1.1.205). Catalysed by IMP dehydrogenase: T303_01035.
- Xanthosine 5'-phosphate <=> Xanthine. Xanthosine 5'-phosphate + Diphosphate <=> Xanthine + 5-Phospho-alpha-D-ribose 1-diphosphate (R02142, EC 2.4.2.8). Catalysed by hypoxanthine phosphoribosyltransferase: T303_01150.
- Xanthosine 5'-phosphate <=> Xanthosine. Xanthosine 5'-phosphate + H2O <=> Xanthosine + Orthophosphate (R02719, EC 3.1.3.5). Catalysed by 5'-nucleotidase / UDP-sugar diphosphatase: T303_05935.
- Xanthosine <=> Xanthine. Xanthosine + Orthophosphate <=> Xanthine + alpha-D-Ribose 1-phosphate (R02297, EC 2.4.2.1). Catalysed by purine-nucleoside phosphorylase: T303_06445; purine-nucleoside phosphorylase: T303_06430.
- L-Asparagine <=> L-Aspartate. ATP + L-Aspartate + Ammonia <=> AMP + Diphosphate + L-Asparagine (R00483, EC 6.3.1.1). Catalysed by aspartate--ammonia ligase: T303_03050.
- L-Asparagine <=> L-Aspartate. L-Asparagine + H2O <=> L-Aspartate + Ammonia (R00485, EC 3.5.1.1). Catalysed by L-asparaginase: T303_09450.
- (S)-Lactate <=> Pyruvate. (S)-Lactate + NAD+ <=> Pyruvate + NADH + H+ (R00703, EC 1.1.1.27). Catalysed by L-lactate dehydrogenase: T303_04395.
- 5-Phosphoribosylamine <=> 5-Phospho-alpha-D-ribose 1-diphosphate. 5-Phosphoribosylamine + Diphosphate + L-Glutamate <=> L-Glutamine + 5-Phospho-alpha-D-ribose 1-diphosphate + H2O (R01072, EC 2.4.2.14). Catalysed by amidophosphoribosyltransferase: T303_01340.
- L-Leucine <=> 4-Methyl-2-oxopentanoate. L-Leucine + 2-Oxoglutarate <=> 4-Methyl-2-oxopentanoate + L-Glutamate (R01090, EC 2.6.1.42). Catalysed by branched-chain amino acid aminotransferase: T303_04105.
- alpha-D-Glucose <=> beta-D-Glucose (R01602, EC 5.1.3.3). Catalysed by aldose 1-epimerase: T303_07875.
- beta-D-Glucose <=> beta-D-Glucose 6-phosphate. ATP + beta-D-Glucose <=> ADP + beta-D-Glucose 6-phosphate (R01600, EC 2.7.1.2). Catalysed by glucokinase: T303_04850.
- Apo-[acyl-carrier protein] <=> Acyl-carrier protein. CoA + Apo-[acyl-carrier protein] <=> Adenosine 3',5'-bisphosphate + Acyl-carrier protein (R01625, EC 2.7.8.7). Catalysed by holo-[acyl-carrier protein] synthase: T303_09470.
- alpha-D-Glucose <=> alpha-D-Glucose 6-phosphate. ATP + alpha-D-Glucose <=> ADP + alpha-D-Glucose 6-phosphate (R01786, EC 2.7.1.2). Catalysed by glucokinase: T303_04850.
- N-Acetylornithine <=> N-Acetyl-L-glutamate 5-semialdehyde. N-Acetylornithine + 2-Oxoglutarate <=> N-Acetyl-L-glutamate 5-semialdehyde + L-Glutamate (R02283, EC 2.6.1.11). Catalysed by acetylornithine/N-succinyldiaminopimelate aminotransferase: argD (T303_03440).
- N6-Acetyl-LL-2,6-diaminoheptanedioate <=> LL-2,6-Diaminoheptanedioate. N6-Acetyl-LL-2,6-diaminoheptanedioate + H2O <=> Acetate + LL-2,6-Diaminoheptanedioate (R02733, EC 3.5.1.47). Catalysed by N-acetyldiaminopimelate deacetylase: T303_00120.
- 5-Phosphoribosylamine <=> 5'-Phosphoribosylglycinamide. ATP + 5-Phosphoribosylamine + Glycine <=> ADP + Orthophosphate + 5'-Phosphoribosylglycinamide (R04144, EC 6.3.4.13). Catalysed by phosphoribosylamine---glycine ligase: T303_01380.
- 5'-Phosphoribosylglycinamide <=> 5'-Phosphoribosyl-N-formylglycinamide. 10-Formyltetrahydrofolate + 5'-Phosphoribosylglycinamide <=> Tetrahydrofolate + 5'-Phosphoribosyl-N-formylglycinamide (R04325, EC 2.1.2.2). Catalysed by phosphoribosylglycinamide formyltransferase 1: T303_01350.
- 5'-Phosphoribosyl-N-formylglycinamide <=> 2-(Formamido)-N1-(5'-phosphoribosyl)acetamidine. ATP + 5'-Phosphoribosyl-N-formylglycinamide + L-Glutamine + H2O <=> ADP + Orthophosphate + 2-(Formamido)-N1-(5'-phosphoribosyl)acetamidine + L-Glutamate (R04463, EC 6.3.5.3). Catalysed by phosphoribosylformylglycinamidine synthase: T303_01335.
- 2-(Formamido)-N1-(5'-phosphoribosyl)acetamidine <=> Aminoimidazole ribotide. ATP + 2-(Formamido)-N1-(5'-phosphoribosyl)acetamidine <=> ADP + Orthophosphate + Aminoimidazole ribotide (R04208, EC 6.3.3.1). Catalysed by phosphoribosylformylglycinamidine cyclo-ligase: T303_01345.
- Aminoimidazole ribotide <=> 5-Carboxyamino-1-(5-phospho-D-ribosyl)imidazole. ATP + Aminoimidazole ribotide + HCO3- <=> ADP + Orthophosphate + 5-Carboxyamino-1-(5-phospho-D-ribosyl)imidazole (R07404, EC 6.3.4.18). Catalysed by 5-(carboxyamino)imidazole ribonucleotide synthase: T303_01390.
- 1-(5-Phospho-D-ribosyl)-5-amino-4-imidazolecarboxylate <=> 1-(5'-Phosphoribosyl)-5-amino-4-(N-succinocarboxamide)-imidazole. ATP + 1-(5-Phospho-D-ribosyl)-5-amino-4-imidazolecarboxylate + L-Aspartate <=> ADP + Orthophosphate + 1-(5'-Phosphoribosyl)-5-amino-4-(N-succinocarboxamide)-imidazole (R04591, EC 6.3.2.6). Catalysed by phosphoribosylaminoimidazole-succinocarboxamide synthase: T303_01330.
- 1-(5'-Phosphoribosyl)-5-amino-4-(N-succinocarboxamide)-imidazole <=> 1-(5'-Phosphoribosyl)-5-amino-4-imidazolecarboxamide. 1-(5'-Phosphoribosyl)-5-amino-4-(N-succinocarboxamide)-imidazole <=> Fumarate + 1-(5'-Phosphoribosyl)-5-amino-4-imidazolecarboxamide (R04559, EC 4.3.2.2). Catalysed by adenylosuccinate lyase: T303_01405.
- 1-(5'-Phosphoribosyl)-5-amino-4-imidazolecarboxamide <=> 1-(5'-Phosphoribosyl)-5-formamido-4-imidazolecarboxamide. 10-Formyltetrahydrofolate + 1-(5'-Phosphoribosyl)-5-amino-4-imidazolecarboxamide <=> Tetrahydrofolate + 1-(5'-Phosphoribosyl)-5-formamido-4-imidazolecarboxamide (R04560, EC 2.1.2.3). Catalysed by phosphoribosylaminoimidazolecarboxamide formyltransferase / IMP cyclohydrolase: purH.
- N6-Acetyl-LL-2,6-diaminoheptanedioate <=> N-Acetyl-L-2-amino-6-oxopimelate. N6-Acetyl-LL-2,6-diaminoheptanedioate + 2-Oxoglutarate <=> N-Acetyl-L-2-amino-6-oxopimelate + L-Glutamate (R04467, EC 2.6.1.-). Catalysed by aminotransferase: T303_01310.
- UDP-glucose <=> D-Glucose 1-phosphate. UTP + D-Glucose 1-phosphate <=> Diphosphate + UDP-glucose (R00289, EC 2.7.7.9). Catalysed by UTP--glucose-1-phosphate uridylyltransferase: T303_00105.
- D-Fructose <=> D-Fructose 6-phosphate. ATP + D-Fructose <=> ADP + D-Fructose 6-phosphate (R00760, EC 2.7.1.4). Catalysed by fructokinase: T303_09500.
- Sucrose <=> D-Fructose. Sucrose + H2O <=> D-Fructose + D-Glucose (R00801, EC 3.2.1.26). Catalysed by beta-fructofuranosidase: T303_09510.
- Enzyme N6-(dihydrolipoyl)lysine + NAD+ <=> Enzyme N6-(lipoyl)lysine + NADH + H+ (R07618, EC 1.8.1.4). Catalysed by dihydrolipoyl dehydrogenase: T303_06180.
- Sinigrin-6-phosphate + H2O <=> Allyl isothiocyanate + Sulfate + D-Glucose 6-phosphate (R13792, EC 3.2.1.86). Catalysed by 6-phospho-beta-glucosidase: T303_08980.

Other genes on the map
- T303_01320: phosphate acyltransferase [K03621; EC 2.3.1.274]

Name of this pathway: Biosynthesis of secondary metabolites - Streptococcus thermophilus ASCC 1275
KEGG pathway sthe01110

Modules complete in this genome
- Valine/isoleucine biosynthesis, pyruvate => valine / 2-oxobutanoate => isoleucine (M00019)
- Cysteine biosynthesis, serine => cysteine (M00021)
- Tryptophan biosynthesis, chorismate => tryptophan (M00023)
- C10-C20 isoprenoid biosynthesis, bacteria (M00364)
- Histidine biosynthesis, PRPP => histidine (M00026)
- Threonine biosynthesis, aspartate => homoserine => threonine (M00018)
- Leucine biosynthesis, 2-oxoisovalerate => 2-oxoisocaproate (M00432)
- dTDP-L-Rha biosynthesis, Glc-1P => dTDP-L-Rha (M00793)
